One subsystem of cobraModels (diCenzo-GC/S_meliloti_pSymA_swapping), a genome-scale metabolic model of an organism or community that the file does not name: 72 reactions and 113 genes.
The model file names no subsystems; reactions are grouped by the subsystem or pathway that their identifiers have in BiGG, VMH, KEGG or MetaCyc, so a group may be only a fragment of its pathway.

1. ATP phosphohydrolase (protein-secreting), EC 3.6.1.15, 3.6.1.3, 3.6.1.5
   H2O + ATP => H+ + Phosphate + ADP  (cytosol)
   Genes: unknown gene

2. ATP pyrophosphate-lyase (cyclizing), EC 4.6.1.1
   ATP => PPi + cAMP  (cytosol)
   Genes: (Annotated_BL225C.CDS.10902 or Annotated_BL225C.CDS.13080 or smc04307 or Annotated_BL225C.CDS.10703 or Annotated_BL225C.CDS.11885 or smc01491 or smc02285 or Annotated_BL225C.CDS.12629 or smc03985 or smc03937 or Annotated_BL225C.CDS.13521 or smc01818 or Annotated_BL225C.CDS.12183 or smc04292 or smc04343 or Annotated_BL225C.CDS.11252 or Annotated_BL225C.CDS.11879 or Annotated_BL225C.CDS.12859 or smc04172 or smc03099 or Annotated_BL225C.CDS.13027 or Annotated_BL225C.CDS.11331 or Annotated_BL225C.CDS.13124 or smc00621 or smc02176 or Annotated_BL225C.CDS.6898 or smc01198 or smc00339 or Annotated_BL225C.CDS.13467) or ((smc04307 or smc01491 or smc02285 or smc03985 or smc03937 or smc01818 or smc04292 or smc04343 or smc04172 or smc03099 or smc00621 or smc02176 or smc01198 or smc00339) or (Annotated_BL225C.CDS.11315 or Annotated_BL225C.CDS.11224 or Annotated_BL225C.CDS.4448 or Annotated_BL225C.CDS.11293 or Annotated_BL225C.CDS.11031 or Annotated_BL225C.CDS.3903 or Annotated_BL225C.CDS.4433 or Annotated_BL225C.CDS.11236 or Annotated_BL225C.CDS.11247 or Annotated_BL225C.CDS.13421 or Annotated_BL225C.CDS.11313 or Annotated_BL225C.CDS.11234))

3. ATP:AMP phosphotransferase, EC 2.7.4.3
   ATP + AMP <=> 2 ADP  (cytosol)
   Genes: smc01288 or (smc01288)

4. ATP:carbamate phosphotransferase, EC 2.7.2.2
   CO2 + NH3 + ATP <=> H+ + ADP + Carbamoylphosphate  (cytosol)
   Genes: Annotated_BL225C.CDS.11350

5. AMP phosphoribohydrolase, EC 3.2.2.4
   H2O + AMP <=> Adenine + ribose-5-phosphate  (cytosol)
   Genes: smc02386 or (smc02386)

6. AMP:pyrophosphate phosphoribosyltransferase, EC 2.4.2.7, 2.4.2.8
   Adenine + PRPP => PPi + AMP  (cytosol)
   Genes: smc02698 or (smc02698)

7. Adenine aminohydrolase, EC 3.5.4.2
   H2O + H+ + Adenine => NH3 + HYXN  (cytosol)
   Genes: (Annotated_BL225C.CDS.12138 or smc01533 or Annotated_BL225C.CDS.12610 or Annotated_BL225C.CDS.12136) or ((smc01533))

8. IMP:pyrophosphate phosphoribosyltransferase, EC 2.4.2.8
   PRPP + HYXN => PPi + IMP  (cytosol)
   Genes: smc00719 or (smc00719)

9. Inosine 5'-monophosphate phosphohydrolase, EC 3.1.3.5, 3.1.3.99
   H2O + IMP => H+ + Phosphate + Inosine  (cytosol)
   Genes: smc04018 or (smc04018)

10. Inosine ribohydrolase, EC 3.2.2.1, 3.2.2.2, 3.2.2.8
   H2O + Inosine <=> D-Ribose + HYXN  (cytosol)
   Genes: (smc03175 or smc01105 or Annotated_BL225C.CDS.12611) or ((smc03175 or smc01105) or (Annotated_BL225C.CDS.11971))

11. Adenosine ribohydrolase, EC 3.2.2.1, 3.2.2.7, 3.2.2.8
   H2O + Adenosine <=> Adenine + D-Ribose  (cytosol)
   Genes: (smc03175 or smc01105 or Annotated_BL225C.CDS.12611) or ((smc03175 or smc01105) or (Annotated_BL225C.CDS.11971))

12. Guanosine ribohydrolase, EC 3.2.2.1, 3.2.2.8
   H2O + Guanosine <=> D-Ribose + Guanine  (cytosol)
   Genes: (smc03175 or smc01105 or Annotated_BL225C.CDS.12611) or ((smc03175 or smc01105) or (Annotated_BL225C.CDS.11971))

13. Xanthosine ribohydrolase, EC 3.2.2.1, 3.2.2.8
   H2O + Xanthosine <=> D-Ribose + XAN  (cytosol)
   Genes: (smc03175 or smc01105 or Annotated_BL225C.CDS.12611) or ((smc03175 or smc01105) or (Annotated_BL225C.CDS.11971))

14. Xanthine:NAD+ oxidoreductase, EC 1.17.1.4
   NAD + H2O + HYXN <=> NADH + H+ + XAN  (cytosol)
   Genes: (Annotated_BL225C.CDS.12266 or Annotated_BL225C.CDS.12602) or (Annotated_BL225C.CDS.12264 or Annotated_BL225C.CDS.12601) or (Annotated_BL225C.CDS.12402 or Annotated_BL225C.CDS.12480 or Annotated_BL225C.CDS.12989 or Annotated_BL225C.CDS.10897)

15. xanthine:NAD+ oxidoreductase, EC 1.1.1.204, 1.17.1.4
   NAD + H2O + XAN => NADH + H+ + Urate  (cytosol)
   Genes: (Annotated_BL225C.CDS.12266 or Annotated_BL225C.CDS.12602) or (Annotated_BL225C.CDS.12402 or Annotated_BL225C.CDS.12480 or Annotated_BL225C.CDS.12989 or Annotated_BL225C.CDS.10897)

16. XMP:pyrophosphate phosphoribosyltransferase, EC 2.4.2.22, 2.4.2.8
   PRPP + XAN => PPi + XMP  (cytosol)
   Genes: (smc00719 or smc00945) or ((smc00719 or smc00945))

17. IMP:NAD+ oxidoreductase, EC 1.1.1.205
   NAD + H2O + IMP <=> NADH + H+ + XMP  (cytosol)
   Genes: smc00815 or (smc00815 or (Annotated_BL225C.CDS.11278))

18. Xanthosine-5'-phosphate:L-glutamine amido-ligase (AMP-forming), EC 6.3.5.2
   H2O + ATP + L-Glutamine + XMP => PPi + H+ + L-Glutamate + AMP + GMP  (cytosol)
   Genes: smc00394 or smc00394

19. ATP:(d)GMP phosphotransferase, EC 2.7.4.8
   ATP + GMP <=> ADP + GDP  (cytosol)
   Genes: (smc00577 or Annotated_BL225C.CDS.12553) or ((smc00577))

20. Guanosine 5'-monophosphate phosphohydrolase, EC 3.1.3.5
   H2O + GMP => H+ + Phosphate + Guanosine  (cytosol)
   Genes: smc04018 or (smc04018)

21. guanosine:orthophosphate ribosyltransferase, EC 2.4.2.1, 2.4.2.15
   H+ + Phosphate + Guanosine <=> Ribose 1-phosphate + Guanine  (cytosol)
   Genes: (smc00850 or smc04123) or ((smc00850 or smc04123))

22. GMP:pyrophosphate phosphoribosyltransferase, EC 2.4.2.22, 2.4.2.7, 2.4.2.8
   PRPP + Guanine => PPi + GMP  (cytosol)
   Genes: (smc00719 or smc00945) or ((smc00719 or smc00945))

23. Guanine aminohydrolase, EC 3.5.4.3
   H2O + H+ + Guanine => NH3 + XAN  (cytosol)
   Genes: Annotated_BL225C.CDS.12260 or Annotated_BL225C.CDS.12595

24. Xanthosine:orthophosphate ribosyltransferase, EC 2.4.2.-, 2.4.2.1
   H+ + Phosphate + Xanthosine <=> Ribose 1-phosphate + XAN  (cytosol)
   Genes: (smc00850 or smc04123) or ((smc00850 or smc04123))

25. Adenosine:orthophosphate ribosyltransferase, EC 2.4.2.1
   H+ + Phosphate + Adenosine <=> Adenine + Ribose 1-phosphate  (cytosol)
   Genes: (smc00850 or smc04123) or ((smc00850 or smc04123))

26. Deoxyadenosine:orthophosphate ribosyltransferase, EC 2.4.2.1
   H+ + Phosphate + Deoxyadenosine <=> Adenine + deoxyribose-1-phosphate  (cytosol)
   Genes: (smc00850 or smc04123) or ((smc00850 or smc04123))

27. Deoxyguanosine:orthophosphate ribosyltransferase, EC 2.4.2.1, 2.4.2.4
   H+ + Phosphate + Deoxyguanosine <=> Guanine + deoxyribose-1-phosphate  (cytosol)
   Genes: (smc00850 or smc04123) or ((smc00850 or smc04123))

28. Deoxyinosine:orthophosphate ribosyltransferase, EC 2.4.2.1, 2.4.2.4
   H+ + Phosphate + Deoxyinosine <=> HYXN + deoxyribose-1-phosphate  (cytosol)
   Genes: (smc00850 or smc04123) or ((smc00850 or smc04123))

29. inosine:orthophosphate ribosyltransferase, EC 2.4.2.1, 2.4.2.15
   H+ + Phosphate + Inosine <=> Ribose 1-phosphate + HYXN  (cytosol)
   Genes: (smc00850 or smc04123) or ((smc00850 or smc04123))

30. Xanthosine 5'-phosphate phosphohydrolase, EC 3.1.3.5
   H2O + XMP => H+ + Phosphate + Xanthosine  (cytosol)
   Genes: smc04018 or (smc04018)

31. IMP 1,2-hydrolase (decyclizing), EC 2.1.2.3, 3.5.4.10
   H2O + IMP <=> FAICAR  (cytosol)
   Genes: (smc04088 and smc04088) or ((smc04088 and smc04088))

32. 10-Formyltetrahydrofolate:5'-phosphoribosyl-5-amino-4-, EC 2.1.2.3
   10-Formyltetrahydrofolate + AICAR <=> Tetrahydrofolate + FAICAR  (cytosol)
   Genes: (smc04088 and smc04088) or ((smc04088 and smc04088))

33. 10-Formyltetrahydrofolate:5'-phosphoribosylglycinamide, EC 2.1.2.2
   10-Formyltetrahydrofolate + GAR <=> Tetrahydrofolate + H+ + N-Formyl-GAR  (cytosol)
   Genes: smc00614 or (smc00614)

34. 5'-Phosphoribosylformylglycinamide:L-glutamine amido-ligase, EC 6.3.5.3
   H2O + ATP + L-Glutamine + N-Formyl-GAR => H+ + Phosphate + ADP + L-Glutamate + 5'-Phosphoribosylformylglycinamidine  (cytosol)
   Genes: (smc00494 and smc00488 and smc00493) or ((smc00494 and smc00488 and smc00493))

35. 2-(Formamido)-N1-(5-phosphoribosyl)acetamidine cyclo-ligase, EC 6.3.3.1
   ATP + 5'-Phosphoribosylformylglycinamidine <=> H+ + Phosphate + ADP + AIR  (cytosol)
   Genes: smc00615 or (smc00615)

36. IMP:L-aspartate ligase (GDP-forming), EC 6.3.4.4
   GTP + L-Aspartate + IMP => 2 H+ + Phosphate + GDP + Adenylosuccinate  (cytosol)
   Genes: smc00643 or (smc00643 or (Annotated_BL225C.CDS.10831))

37. N6-(1,2-Dicarboxyethyl)AMP AMP-lyase, EC 4.3.2.2
   Adenylosuccinate <=> AMP + Fumarate  (cytosol)
   Genes: smc00508 or (smc00508)

38. 1-(5'-Phosphoribosyl)-5-amino-4-(N-succinocarboxamide)-imidazole, EC 4.3.2.2
   SAICAR <=> Fumarate + AICAR  (cytosol)
   Genes: smc00508 or (smc00508)

39. Adenosine 5'-monophosphate phosphohydrolase, EC 3.1.3.5
   H2O + AMP => H+ + Phosphate + Adenosine  (cytosol)
   Genes: smc04018 or (smc04018)

40. Adenosine aminohydrolase, EC 3.5.4.4
   H2O + H+ + Adenosine => NH3 + Inosine  (cytosol)
   Genes: smc04120 or (smc04120)

41. ATP:nucleoside-diphosphate phosphatransferase, EC 2.7.4.6
   ATP + GDP <=> ADP + GTP  (cytosol)
   Genes: smc00595 or (smc00595)

42. Guanosine-3',5'-bis(diphosphate) 3'-pyrophosphohydrolase, EC 3.1.7.2
   H2O + Guanosine 3',5'-bis(diphosphate) => PPi + GDP  (cytosol)
   Genes: smc02659 or (smc02659)

43. ATP:GTP 3'-pyrophosphotransferase, EC 2.7.6.5
   ATP + GTP <=> AMP + Guanosine 5'-triphosphate,3'-diphosphate  (cytosol)
   Genes: smc02659 or (smc02659)

44. ATP:sulfate adenylyltransferase, EC 2.7.7.4
   H+ + ATP + Sulfate <=> PPi + APS  (cytosol)
   Genes: ((smc00091 or Annotated_BL225C.CDS.12661) or (Annotated_BL225C.CDS.12660 or smc00090)) or (((smc00091) or (smc00090)) or ((Annotated_BL225C.CDS.11562) or (Annotated_BL225C.CDS.11563)))

45. ATP:adenylylsulfate 3'-phosphotransferase, EC 2.7.1.25
   ATP + APS <=> ADP + 3-phosphoadenylylsulfate  (cytosol)
   Genes: (Annotated_BL225C.CDS.12660) or ((Annotated_BL225C.CDS.11563))

46. ATP:nucleoside-diphosphate phosphatransferase, EC 2.7.4.6
   ATP + IDP <=> ADP + ITP  (cytosol)
   Genes: smc00595 or (smc00595)

47. 5-Phosphoribosylamine:pyrophosphate phosphoribosyltransferase, EC 2.4.2.14
   H2O + L-Glutamine + PRPP => PPi + L-Glutamate + 5-Phosphoribosylamine  (cytosol)
   Genes: smc00554 or (smc00554)

48. 5-Phospho-D-ribosylamine:glycine ligase (ADP-forming), EC 6.3.4.13
   ATP + Glycine + 5-Phosphoribosylamine => H+ + Phosphate + ADP + GAR  (cytosol)
   Genes: smc00993 or (smc00993)

49. ATP:AMP phosphotransferase, EC 2.7.4.11, 2.7.4.3
   ATP + dAMP <=> ADP + dADP  (cytosol)
   Genes: smc01288 or (smc01288)

50. ATP:nucleoside-diphosphate phosphatransferase, EC 2.7.4.6
   ATP + dADP <=> ADP + dATP  (cytosol)
   Genes: smc00595 or (smc00595)

51. 2'-Deoxyguanosine 5'-monophosphate phosphohydrolase, EC 3.1.3.5
   H2O + dGMP => H+ + Phosphate + Deoxyguanosine  (cytosol)
   Genes: smc04018 or (smc04018)

52. dGTP triphosphohydrolase, EC 3.1.5.1
   H2O + dGTP <=> H+ + Deoxyguanosine + Triphosphate  (cytosol)
   Genes: smc02074 or smc02074

53. 2'-Deoxyadenosine 5'-monophosphate phosphohydrolase, EC 3.1.3.5
   H2O + dAMP <=> H+ + Phosphate + Deoxyadenosine  (cytosol)
   Genes: smc04018 or (smc04018)

54. Deoxyadenosine aminohydrolase, EC 3.5.4.4
   H2O + H+ + Deoxyadenosine => NH3 + Deoxyinosine  (cytosol)
   Genes: smc04120 or (smc04120)

55. ATP:(d)GMP phosphotransferase, EC 2.7.4.12, 2.7.4.8
   ATP + dGMP <=> ADP + dGDP  (cytosol)
   Genes: (smc00577 or Annotated_BL225C.CDS.12553) or ((smc00577))

56. ATP:nucleoside-diphosphate phosphatransferase, EC 2.7.4.6
   ATP + dGDP <=> ADP + dGTP  (cytosol)
   Genes: smc00595 or (smc00595)

57. Allantoate amidinohydrolase, EC 3.5.3.4
   H2O + Allantoate <=> Urea + Ureidoglycolate  (cytosol)
   Genes: Annotated_BL225C.CDS.12605

58. Urea amidohydrolase, EC 3.5.1.5
   H2O + 2 H+ + Urea => CO2 + 2 NH3  (cytosol)
   Genes: ((smc01942 and smc01831 and smc01830 and smc01832) or (smc01939 and smc01941 and smc01837)) or (((smc01942 and smc01831 and smc01830 and smc01832) or (smc01939 and smc01941 and smc01837)))

59. (-)-Ureidoglycolate urea-lyase, EC 4.3.2.3
   Ureidoglycolate <=> Glyoxalate + Urea  (cytosol)
   Genes: Annotated_BL225C.CDS.12234

60. Ureidoglycolate amidohydrolase (decarboxylating), EC 3.5.1.116, 3.5.3.19
   H2O + 2 H+ + Ureidoglycolate => Glyoxalate + CO2 + 2 NH3  (cytosol)
   Genes: Annotated_BL225C.CDS.12234 or Annotated_BL225C.CDS.13550

61. (S)-Ureidoglycolate:NAD+ oxidoreductase, EC 1.1.1.154, 1.1.1.350
   NAD + Ureidoglycolate <=> NADH + H+ + Oxalurate  (cytosol)
   Genes: Annotated_BL225C.CDS.11814

62. (S)-Ureidoglycolate:NADP+ oxidoreductase, EC 1.1.1.154
   NADP + Ureidoglycolate <=> NADPH + H+ + Oxalurate  (cytosol)
   Genes: Annotated_BL225C.CDS.11814

63. Ureidoglycine aminohydrolase, EC 3.5.3.-, 3.5.3.26
   H2O + Ureidoglycine <=> NH3 + Ureidoglycolate  (cytosol)
   Genes: Annotated_BL225C.CDS.12246

64. 2',3'-Cyclic AMP 3'-nucleotidohydrolase, EC 3.1.4.16
   H2O + 2',3'-Cyclic AMP => 3'-AMP  (cytosol)
   Genes: smc04449 or (smc04449)

65. 1-(5-Phospho-D-ribosyl)-5-amino-4-imidazolecarboxylate carboxy-lyase, EC 4.1.1.21
   H+ + 5'-Phosphoribosyl-4-carboxy-5-aminoimidazole => CO2 + AIR  (cytosol)
   Genes: (smc04002 or smc04001) or ((smc04002 or smc04001))

66. 1-(5-Phosphoribosyl)-5-amino-4-carboxyimidazole:L-aspartate ligase, EC 6.3.2.6
   ATP + L-Aspartate + 5'-Phosphoribosyl-4-carboxy-5-aminoimidazole => 2 H+ + Phosphate + ADP + SAICAR  (cytosol)
   Genes: smc00495 or (smc00495)

67. 2',3'-Cyclic GMP 3'-nucleotidohydrolase, EC 3.1.4.16
   H2O + 2',3'-Cyclic GMP => Gp  (cytosol)
   Genes: smc04449 or (smc04449)

68. rxn04456, EC 4.1.1.-
   H+ + 5-Hydroxy-2-oxo-4-ureido-2,5-dihydro-1H-imidazole-5-carboxylate => CO2 + Allantoin  (cytosol)
   Genes: unknown gene

69. (S)(+)-Allantoin racemase, EC 5.1.99.3
   Allantoin <=> (R)-Allantoin  (cytosol)
   Genes: (smc02427 or Annotated_BL225C.CDS.11912) or ((smc02427))

70. rxn04457
   H+ + 5-Hydroxy-2-oxo-4-ureido-2,5-dihydro-1H-imidazole-5-carboxylate => CO2 + (R)-Allantoin  (cytosol)
   Genes: unknown gene

71. Ribonucleotide reductase: ADP, EC 1.17.4.1
   ADP + trdrd => H2O + dADP + trdox  (cytosol)
   Genes: smc01237 or smc01237

72. Ribonucleotide reductase: GDP, EC 1.17.4.1
   GDP + trdrd => H2O + dGDP + trdox  (cytosol)
   Genes: smc01237 or smc01237

Subsystem: Purine metabolism